Nucleotide Sugar Metabolism in Mycobacterium tuberculosis H37Rv
Subsystem of Mycobacterium tuberculosis H37Rv (matthiaskoenig/cy3sbml), a genome-scale metabolic model of Mycobacterium tuberculosis H37Rv. It holds 38 reactions and 16 genes.

1. UDPglucose 6-dehydrogenase, EC 1.1.1.22
   H2O + 2 NAD+ + UDPglucose -> 3 H+ + 2 NADH + UDP-D-glucuronate  (cytosol)
   Genes: udgA [Rv0322]

2. UDPglucose 4-epimerase, EC 5.1.3.2
   UDPglucose <-> UDPgalactose  (cytosol)
   Genes: galE3 [Rv0536] or galE2 [Rv0501] or galE1 [Rv3634c]

3. Galactose 1 phosphate uridylyltransferase, EC 2.7.7.10, 2.7.7.64
   Alpha-D-Galactose 1-phosphate + H+ + UTP <-> Diphosphate + UDPgalactose  (cytosol)
   Genes: galT [Rv0618] and Rv0619

4. Guanine phosphoribosyltransferase, EC 2.4.2.22, 2.4.2.7, 2.4.2.8
   Guanine + 5-Phospho-alpha-D-ribose 1-diphosphate -> GMP + Diphosphate  (cytosol)

5. 5'-nucleotidase (GMP), EC 3.1.3.5
   GMP + H2O -> Guanosine + Phosphate  (cytosol)

6. Guanosine kinase, EC 2.7.1.73
   ATP + Guanosine -> ADP + GMP + H+  (cytosol)

7. Guanine deaminase, EC 3.5.4.3
   Guanine + H2O + H+ -> Ammonium + Xanthine  (cytosol)

8. Xanthine phosphoribosyltransferase, EC 2.4.2.22, 2.4.2.8
   5-Phospho-alpha-D-ribose 1-diphosphate + Xanthine -> Diphosphate + Xanthosine 5'-phosphate  (cytosol)

9. 5'-nucleotidase (XMP), EC 3.1.3.5
   H2O + Xanthosine 5'-phosphate -> Phosphate + Xanthosine  (cytosol)

10. Glucose-1-phosphate thymidylyltransferase, EC 2.7.7.24
   DTTP + D-Glucose 1-phosphate + H+ -> DTDPglucose + Diphosphate  (cytosol)
   Genes: rmlA [Rv0334]

11. DTDPglucose 4,6-dehydratase, EC 4.2.1.46
   DTDPglucose -> DTDP-4-dehydro-6-deoxy-D-glucose + H2O  (cytosol)
   Genes: Rv3468c or Rv3784 or rmlB [Rv3464]

12. DTDP-4-dehydrorhamnose 3,5-epimerase, EC 5.1.3.13
   DTDP-4-dehydro-6-deoxy-D-glucose -> DTDP-4-dehydro-6-deoxy-L-mannose  (cytosol)
   Genes: rmlC [Rv3465]

13. DTDP-4-dehydrorhamnose reductase, EC 1.1.1.133
   DTDP-4-dehydro-6-deoxy-L-mannose + H+ + NADPH -> DTDP-L-rhamnose + NADP+  (cytosol)
   Genes: rmlD [Rv3266c]

14. Nucleoside triphosphate pyrophosphorylase (utp), EC 3.6.1.8, 3.6.1.9
   H2O + UTP -> H+ + Diphosphate + UMP  (cytosol)

15. UMP kinase, EC 2.7.4.14, 2.7.4.22, 2.7.4.4
   ATP + UMP -> ADP + UDP  (cytosol)
   Genes: pyrH [Rv2883c]

16. UMP kinase, EC 2.7.4.14, 2.7.4.22, 2.7.4.4
   ATP + UMP <-> ADP + UDP  (cytosol)
   Genes: cmk [Rv1712]

17. Nucleoside triphosphate pyrophosphorylase (dttp), EC 3.6.1.19, 3.6.1.9
   DTTP + H2O -> DTMP + H+ + Diphosphate  (cytosol)

18. 5'-nucleotidase (dTMP), EC 3.1.3.35, 3.1.3.5, 3.1.3.89
   DTMP + H2O -> Phosphate + Thymidine  (cytosol)

19. Thymidine kinase (ATP:thymidine), EC 2.7.1.145, 2.7.1.21
   ATP + Thymidine -> ADP + DTMP + H+  (cytosol)

20. Nucleoside triphosphate pyrophosphorylase (datp), EC 3.6.1.19, 3.6.1.9
   DATP + H2O -> DAMP + H+ + Diphosphate  (cytosol)

21. 5'-nucleotidase (dAMP), EC 3.1.3.5, 3.1.3.89
   DAMP + H2O -> Deoxyadenosine + Phosphate  (cytosol)

22. Deoxyadenosine deaminase, EC 3.5.4.4
   Deoxyadenosine + H2O + H+ -> Deoxyinosine + Ammonium  (cytosol)

23. Deoxyadenylate kinase, EC 2.7.4.11, 2.7.4.13, 2.7.4.3
   ATP + DAMP <-> ADP + DADP  (cytosol)

24. Nucleoside triphosphate pyrophosphorylase (dctp), EC 3.6.1.12, 3.6.1.65, 3.6.1.9
   DCTP + H2O -> DCMP + H+ + Diphosphate  (cytosol)

25. 5'-nucleotidase (dCMP), EC 3.1.3.5, 3.1.3.89
   DCMP + H2O -> Deoxycytidine + Phosphate  (cytosol)

26. Nucleoside triphosphate pyrophosphorylase (gtp), EC 3.6.1.-, 3.6.1.8, 3.6.1.9
   GTP + H2O -> GMP + H+ + Diphosphate  (cytosol)

27. 5'-nucleotidase (dGMP), EC 3.1.3.5, 3.1.3.89
   DGMP + H2O -> Deoxyguanosine + Phosphate  (cytosol)

28. 5'-nucleotidase (AMP), EC 3.1.3.5
   AMP + H2O -> Adenosine + Phosphate  (cytosol)

29. Adenosine kinase
   Adenosine + DGTP -> AMP + DGDP + H+  (cytosol)
   Genes: adoK [Rv2202c]

30. Adenosine kinase
   Adenosine + GTP -> AMP + GDP + H+  (cytosol)
   Genes: adoK [Rv2202c]

31. Adenosine kinase, EC 2.7.1.20, 2.7.1.74
   Adenosine + ATP -> ADP + AMP + H+  (cytosol)
   Genes: adoK [Rv2202c]

32. Cytidine kinase (GTP), EC 2.7.1.213, 2.7.1.48
   Cytidine + GTP -> CMP + GDP + H+  (cytosol)

33. Phosphoribosylaminoimidazole carboxylase (mutase rxn), EC 5.4.99.18
   5-amino-1-(5-phospho-D-ribosyl)imidazole-4-carboxylate <-> 5-phosphoribosyl-5-carboxyaminoimidazole  (cytosol)

34. Phosphoribosylaminoimidazole carboxylase, EC 6.3.4.18
   5-amino-1-(5-phospho-D-ribosyl)imidazole + ATP + Bicarbonate -> 5-phosphoribosyl-5-carboxyaminoimidazole + ADP + H+ + Phosphate  (cytosol)

35. Adentylate kinase (ITP)
   AMP + ITP <-> ADP + IDP  (cytosol)
   Genes: adk [Rv0733]

36. Adentylate kinase (GTP), EC 2.7.4.10, 2.7.4.4
   AMP + GTP <-> ADP + GDP  (cytosol)
   Genes: adk [Rv0733]

37. Insosine kinase, EC 2.7.1.73
   ATP + Inosine -> ADP + H+ + IMP  (cytosol)

38. 5'-nucleotidase (IMP), EC 3.1.3.5, 3.1.3.99
   H2O + IMP -> Inosine + Phosphate  (cytosol)